AGORA2 Helicobacter pylori Hp P 2: Citric acid cycle
Organism: Helicobacter pylori Hp P 2
15 reactions and 16 genes.
Reactions are grouped by the subsystem they have in other AGORA2 strains.

- Citrate <-> cis-Aconitate + Water in the cytoplasm. aconitase (half-reaction A, Citrate hydro-lyase) (EC 4.2.1.3), encoded by AYS64_RS04125.
- cis-Aconitate + Water <-> Isocitrate in the cytoplasm. aconitase (half-reaction B, Isocitrate hydro-lyase) (EC 4.2.1.3), encoded by AYS64_RS04125.
- Isocitrate + Nicotinamide adenine dinucleotide phosphate -> 2-Oxoglutarate + Carbon dioxide + Nicotinamide adenine dinucleotide phosphate - reduced in the cytoplasm. Isocitrate Dehydrogenase (NADP) (EC 1.1.1.42), encoded by 992073.3.106_7.peg.
- Carbon dioxide + Reduced ferredoxin + Succinyl-CoA <-> 2-Oxoglutarate + Coenzyme A + Oxidized ferredoxin + proton in the cytoplasm. 2-oxoglutarate synthase (rev) (EC 1.2.7.3), encoded by 992073.3.669_16.peg or 992073.3.670_14.peg or 992073.3.671_15.peg.
- Citrate + Coenzyme A + proton <-> Acetyl-CoA + Water + Oxaloacetate in the cytoplasm. Oxaloacetate synthase, reversible (EC 2.3.3.1, 2.3.3.3, 4.1.3.7), encoded by 992073.3.105.peg.
- Flavin adenine dinucleotide oxidized + L-malate <-> Flavin adenine dinucleotide reduced + Oxaloacetate in the cytoplasm. (S)-Malate:FAD oxidoreductase (EC 1.1.5.4), encoded by WP_000061428.1 or AYS64_RS00825.
- ITP(3-) + Oxaloacetate -> Carbon dioxide + IDP(3-) + Phosphoenolpyruvate in the cytoplasm. ITP oxaloacetate carboxy lyase adding ITP phosphoenolpyruvate forming, irreversible, encoded by AYS64_RS04435.
- Flavin adenine dinucleotide reduced + Ubiquinone-8 <-> Flavin adenine dinucleotide oxidized + Ubiquinol-8 in the cytoplasm. succinate dehyrdogenase (EC 1.3.99.1), encoded by AYS64_RS01330 and AYS64_RS01325.
- Fumarate + Menaquinol 8 -> Menaquinone 8 + Succinate in the cytoplasm. fumarate reductase (EC 1.3.99.1), encoded by 992073.3.279_22.peg or 992073.3.280_25.peg.
- L-malate + Menaquinone 8 -> Menaquinol 8 + Oxaloacetate in the cytoplasm. Malate dehydrogenase (menaquinone 8 as acceptor) (EC 1.1.5.4), encoded by 992073.3.172_40.peg.
- Flavin adenine dinucleotide oxidized + Succinate <-> Flavin adenine dinucleotide reduced + Fumarate in the cytoplasm. succinate dehydrogenase (EC 1.3.5.2), encoded by (AYS64_RS01330 and AYS64_RS01325 and unknown gene) or WP_000705982.1.
- 2-Demethylmenaquinol 8 + Fumarate -> 2-Demethylmenaquinone 8 + Succinate in the cytoplasm. fumarate reductase (EC 1.3.99.1), encoded by 992073.3.279_22.peg or 992073.3.280_25.peg.
- Fumarate + Ubiquinol-8 -> Ubiquinone-8 + Succinate in the cytoplasm. fumarate reductase (EC 1.3.99.1), no gene assigned.
- Fumarate + Water <-> L-malate in the cytoplasm. Fumarase (EC 4.2.1.2), encoded by 992073.3.1447_36.peg.
- L-malate + Ubiquinone-8 -> Oxaloacetate + Ubiquinol-8 in the cytoplasm. Malate dehydrogenase (ubiquinone 8 as acceptor) (EC 1.1.5.4), encoded by 992073.3.172_40.peg.

Genes: AYS64_RS04125, 992073.3.279_22.peg, 992073.3.280_25.peg, 992073.3.1447_36.peg, 992073.3.106_7.peg, WP_000061428.1, AYS64_RS00825, 992073.3.172_40.peg, AYS64_RS04435, 992073.3.105.peg, 992073.3.669_16.peg, 992073.3.670_14.peg, 992073.3.671_15.peg, AYS64_RS01330, AYS64_RS01325, WP_000705982.1